Pentose and glucuronate interconversions in Homo sapiens
Subsystem of blankName (saracardoso/Metabolic_Models), a genome-scale metabolic model of Homo sapiens. It holds 15 reactions and 13 genes.

reaction | equation | compartment | EC | gene rule | PMID
MAR04592 | D-xylose + H+ + NADPH ⇌ NADP+ + xylitol | cytosol | 1.1.1.21 | AKR1B1 or AKR1B10 | -
MAR04591 | NAD+ + xylitol → H+ + L-xylulose + NADH | cytosol | 1.1.1.15 | PECR or MECR | 13373783
MAR04590 | H+ + L-xylulose + NADPH → NADP+ + xylitol | cytosol | 1.1.1.10 | DCXR | 28341, 4397414, 6821187
MAR04593 | NAD+ + xylitol → D-xylulose + H+ + NADH | cytosol | 1.1.1.9 | SORD | -
MAR08342 | H+ + L-xylulose + NADH ⇌ L-arabitol + NAD+ | cytosol | - | - | -
MAR08353 | 3-dehydro-L-gulonate + H+ ⇌ CO2 + L-xylulose | cytosol | - | - | -
MAR04595 | ADP + D-xylulose-5-phosphate + H+ → ATP + D-xylulose | cytosol | 2.7.1.17 | XYLB | - Closed in the default model.
MAR08341 | H+ + L-arabinose + NADPH → L-arabitol + NADP+ | cytosol | 1.1.1.21, 1.1.1.2 | AKR7A2 or AKR1B1 or AKR1A1 | -
MAR08344 | glucuronate + H+ + NADPH ⇌ L-gulonate + NADP+ | endoplasmic reticulum | - | AKR1A1 | -
MAR08352 | 3-dehydro-L-gulonate + H+ + NADH ⇌ L-gulonate + NAD+ | cytosol | - | CRYL1 | -
MAR06537 | glucuronate + H+ + NADPH ⇌ L-gulonate + NADP+ | cytosol | 1.1.1.2 | AKR1A1 | 1748675
MAR08726 | ATP + D-ribulose → ADP + H+ + ribulose-5-phosphate | cytosol | - | RBKS | -
MAR08727 | H2O + UDP-glucuronate → D-glucuronate 1-phosphate + 2 H+ + UMP | cytosol | 2.4.1.117 | ALG5 | -
MAR08728 | D-glucuronate 1-phosphate + H2O → glucuronate + Pi | cytosol | - | - | -
MAR08729 | H2O + UDP-glucuronate → glucuronate + H+ + UDP | cytosol | 4.1.1.35 | UXS1 | -